SGB_006 (petemeng/metagenomics-best-practices): glycine betaine degradation I
Organism: an organism or community that the file does not name
5 reactions and 3 genes.

1. Trimethylaminoacetate:L-homosysteine S-methyltransferase (rxn02028_c0), EC 2.1.1.5
   Homocysteine + BET => L-Methionine + Dimethylglycine  (cytosol)
   Genes: SGB_006__k141_52763_3

2. 2-iminopropanoate deaminase (rxn44493_c0), EC 3.5.99.10
   H2O + 2-iminiopropanoate => Pyruvate + NH3  (cytosol)

3. L-serine ammonia-lyase (rxn00165_c0), EC 4.3.1.19
   L-Serine => Pyruvate + NH3  (cytosol)
   Genes: SGB_006__k141_36173_3

4. 5,10-Methylenetetrahydrofolate:glycine hydroxymethyltransferase (rxn00692_c0), EC 2.1.2.1
   H2O + Glycine + 5-10-Methylenetetrahydrofolate <=> L-Serine + Tetrahydrofolate  (cytosol)
   Genes: SGB_006__k141_50114_1

5. 5,10-methylenetetrahydromethanopterin:glycine hydroxymethyltransferase (rxn15964_c0), EC 2.1.2.1
   L-Serine + H4MPT => H2O + Glycine + 5,10-Methylenetetrahydromethanopterin  (cytosol)
   Genes: SGB_006__k141_50114_1 Closed in the default model.

Genes: SGB_006__k141_36173_3, SGB_006__k141_50114_1, SGB_006__k141_52763_3